metaCycRxns (SysBioChalmers/RAVEN): 5-hydroxybenzimidazolyl adenosylcobamide biosynthesis from adenosylcobinamide-GDP
Organism: an organism or community that the file does not name
3 reactions.

1. RXN-19299, EC 2.4.2.21
   1H-benzimidazol-5-ol + Nicotinate ribonucleotide -> 5-hydroxybenzimidazole ribotide phosphate + Niacin + H+
   Evidence: PMID 26246619

2. RXN-19303, EC 2.7.8.26
   Adenosylcobinamide-GDP + 5-hydroxybenzimidazole ribotide phosphate -> Coalpha-[alpha-(5-hydroxybenzimidazolyl)]-Cobeta-adenosylcobamide 5'-phosphate + GMP + H+

3. RXN-19320, EC 3.1.3.73
   Coalpha-[alpha-(5-hydroxybenzimidazolyl)]-Cobeta-adenosylcobamide 5'-phosphate + H2O -> Coalpha-[alpha-(5-hydroxybenzimidazolyl)]-Cobeta-adenosylcobamide + Phosphate